One subsystem of AGORA2 Paenibacillus sp HGF7, a genome-scale metabolic model of Paenibacillus sp HGF7, version 2.01: 12 reactions and 16 genes.
Reactions are grouped by the subsystem they have in other AGORA2 strains.

1. 3-deoxy-D-arabino-heptulosonate 7-phosphate synthetase, EC 4.1.2.15
   D-Erythrose 4-phosphate + H2O + Phosphoenolpyruvate -> 2-Dehydro-3-deoxy-D-arabino-heptonate 7-phosphate + phosphate  (cytoplasm)
   Genes: unknown gene and (HMPREF9413_RS12015 or HMPREF9413_RS23170) and unknown gene
   MetaNetX MNXR1486

2. 3-dehydroquinate synthase, EC 4.2.3.4
   2-Dehydro-3-deoxy-D-arabino-heptonate 7-phosphate -> 3-Dehydroquinate + phosphate  (cytoplasm)
   Genes: HMPREF9413_RS03375 or HMPREF9413_RS24900 or HMPREF9413_RS27795
   MetaNetX MNXR1594

3. 3-dehydroquinate dehydratase, irreversible, EC 4.2.1.10
   3-Dehydroquinate -> 3-Dehydroshikimate + H2O  (cytoplasm)
   Genes: HMPREF9413_RS17160
   MetaNetX MNXR55233

4. shikimate dehydrogenase, EC 1.1.1.25
   3-Dehydroshikimate + H+ + NADPH <-> NADP+ + Shikimate  (cytoplasm)
   Genes: HMPREF9413_RS19855
   MetaNetX MNXR55917

5. shikimate kinase, EC 2.7.1.71
   ATP + Shikimate -> ADP + H+ + Shikimate 5-phosphate  (cytoplasm)
   Genes: HMPREF9413_RS06655
   MetaNetX MNXR4842

6. 3-phosphoshikimate 1-carboxyvinyltransferase, EC 2.5.1.19
   Phosphoenolpyruvate + Shikimate 5-phosphate <-> 5-O-(1-Carboxyvinyl)-3-phosphoshikimate + phosphate  (cytoplasm)
   Genes: HMPREF9413_RS06635
   MetaNetX MNXR4464

7. chorismate synthase, EC 4.2.3.5
   5-O-(1-Carboxyvinyl)-3-phosphoshikimate -> chorismate + phosphate  (cytoplasm)
   Genes: HMPREF9413_RS03380
   MetaNetX MNXR1160

8. chorismate mutase, EC 5.4.99.5
   chorismate -> Prephenate  (cytoplasm)
   Genes: HMPREF9413_RS03370
   MetaNetX MNXR1159

9. L-arogenate:2-oxoglutarate aminotransferase, EC 2.6.1.57
   L-Arogenate + Oxaloacetate <-> L-aspartate + Prephenate  (cytoplasm)
   Genes: HMPREF9413_RS25655 or HMPREF9413_RS20905
   MetaNetX MNXR8691

10. prephenate dehydratase, EC 4.2.1.51
   H+ + Prephenate -> CO2 + H2O + keto-phenylpyruvate  (cytoplasm)
   Genes: HMPREF9413_RS20070
   MetaNetX MNXR4404

11. Phenylalanine Transaminase, EC 2.6.1.1, 2.6.1.42, 2.6.1.5, 2.6.1.57, 2.6.1.58, 2.6.1.9
   2-Oxoglutarate + L-phenylalanine <-> L-glutamate + keto-phenylpyruvate  (cytoplasm)
   Genes: HMPREF9413_RS25655 or ((HMPREF9413_RS20905 or HMPREF9413_RS15695) and HMPREF9413_RS20905)
   Rhea 25155; KEGG R00694; MetaNetX MNXR102631

12. 4-hydroxy-2-oxopentanoate aldolase, EC 4.1.3.39
   4-Hydroxy-2-oxopentanoate -> Acetaldehyde + Pyruvate  (cytoplasm)
   Genes: HMPREF9413_RS23985
   MetaNetX MNXR2997

Subsystem: Phenylalanine metabolism